Methionine and cysteine metabolism in Latilactobacillus sakei
Subsystem of Latilactobacillus_sakei_ELA214065_testmultiplegenomes (TheMEMOLab/SalmonMicrobialGenomeAtlas_SMGA), a genome-scale metabolic model of Latilactobacillus sakei. It holds 8 reactions and 12 genes.

1. S-adenosylhomocysteine nucleosidase reversible, EC 3.2.2.9
   S-Adenosyl-L-homocysteine + H2O <=> Adenine + S-Ribosyl-L-homocysteine  (cytosol)
   Genes: Latilactobacillus_sakei_ELA214065__testmultiplegenomes.RAST.CDS.382

2. L-cysteine sulfinic acid desulfurase, EC 4.1.1.12, 4.4.1.1
   3-Sulfino-L-alanine + 2 H+ => L-alanine + sulfur dioxide  (cytosol)
   Genes: Latilactobacillus_sakei_ELA214065__testmultiplegenomes.RAST.CDS.489

3. Cysteine Transaminase, EC 2.6.1.1, 2.6.1.3
   2-Oxoglutarate + L-cysteine <=> L-glutamate + 3-mercaptopyruvate  (cytosol)
   Genes: Latilactobacillus_sakei_ELA214065__testmultiplegenomes.RAST.CDS.1094 or Latilactobacillus_sakei_ELA214065__testmultiplegenomes.RAST.CDS.1358

4. L-methionine-S-oxide reductase, reversible
   L-Methionine Sulfoxide + Reduced thioredoxin <=> H2O + L-methionine + Oxidized thioredoxin  (cytosol)
   Genes: Latilactobacillus_sakei_ELA214065__testmultiplegenomes.RAST.CDS.721 or Latilactobacillus_sakei_ELA214065__testmultiplegenomes.RAST.CDS.330

5. Methionine Adenosyltransferase, EC 2.5.1.6
   ATP + H2O + L-methionine => S-Adenosyl-L-methionine + phosphate + Diphosphate  (cytosol)
   Genes: Latilactobacillus_sakei_ELA214065__testmultiplegenomes.RAST.CDS.691

6. L-methionine-R-sulfoxide reductase, EC 1.8.4.14
   L-methionine-R-sulfoxide + Reduced thioredoxin => H2O + L-methionine + Oxidized thioredoxin  (cytosol)
   Genes: Latilactobacillus_sakei_ELA214065__testmultiplegenomes.RAST.CDS.330

7. RE3009C
   Phosphoadenosine phosphosulfate + Reduced thioredoxin => 2 H+ + adenosine 3,5-bismonophosphate(4-) + Sulfite + Oxidized thioredoxin  (cytosol)
   Genes: Latilactobacillus_sakei_ELA214065__testmultiplegenomes.RAST.CDS.1837 or Latilactobacillus_sakei_ELA214065__testmultiplegenomes.RAST.CDS.1115

8. L-Serine Ammonia-Lyase Ec:4.3.1.17
   L-serine => Ammonium + Pyruvate  (cytosol)
   Genes: (Latilactobacillus_sakei_ELA214065__testmultiplegenomes.RAST.CDS.1040 and Latilactobacillus_sakei_ELA214065__testmultiplegenomes.RAST.CDS.1041) or Latilactobacillus_sakei_ELA214065__testmultiplegenomes.RAST.CDS.587

Genes: Latilactobacillus_sakei_ELA214065__testmultiplegenomes.RAST.CDS.382, Latilactobacillus_sakei_ELA214065__testmultiplegenomes.RAST.CDS.489, Latilactobacillus_sakei_ELA214065__testmultiplegenomes.RAST.CDS.1094, Latilactobacillus_sakei_ELA214065__testmultiplegenomes.RAST.CDS.1358, Latilactobacillus_sakei_ELA214065__testmultiplegenomes.RAST.CDS.691, Latilactobacillus_sakei_ELA214065__testmultiplegenomes.RAST.CDS.721, Latilactobacillus_sakei_ELA214065__testmultiplegenomes.RAST.CDS.330, Latilactobacillus_sakei_ELA214065__testmultiplegenomes.RAST.CDS.1837, Latilactobacillus_sakei_ELA214065__testmultiplegenomes.RAST.CDS.1115, Latilactobacillus_sakei_ELA214065__testmultiplegenomes.RAST.CDS.1040, Latilactobacillus_sakei_ELA214065__testmultiplegenomes.RAST.CDS.1041, Latilactobacillus_sakei_ELA214065__testmultiplegenomes.RAST.CDS.587